Cardiolipin Biosynthesis CL(20:5(5Z,8Z,11Z,14Z,17Z)/20:5(5Z,8Z,11Z,14Z,17Z)/20:5(5Z,8Z,11Z,14Z,17Z)/22:5(7Z,10Z,13Z,16Z,19Z)) (SMP0252215)

Organism: Homo sapiens
Category: Metabolite Pathway / Metabolic

Summary:
Cardiolipin (CL) is an important component of the inner mitochondrial membrane where it constitutes about 20% of the total lipid composition. It is essential for the optimal function of numerous enzymes that are involved in mitochondrial energy metabolism (Wikipedia). Cardiolipin biosynthesis occurs mainly in the mitochondria, but there also exists an alternative synthesis route for CDP-diacylglycerol that takes place in the endoplasmic reticulum. This second route may supplement this pathway. All membrane-localized enzymes are coloured dark green in the image. First, dihydroxyacetone phosphate (or glycerone phosphate) from glycolysis is used by the cytosolic enzyme glycerol-3-phosphate dehydrogenase [NAD(+)] to synthesize sn-glycerol 3-phosphate. Second, the mitochondrial outer membrane enzyme glycerol-3-phosphate acyltransferase esterifies an acyl-group to the sn-1 position of sn-glycerol 3-phosphate to form 1-acyl-sn-glycerol 3-phosphate (lysophosphatidic acid or LPA). Third, the enzyme 1-acyl-sn-glycerol-3-phosphate acyltransferase converts LPA into phosphatidic acid (PA or 1,2-diacyl-sn-glycerol 3-phosphate) by esterifying an acyl-group to the sn-2 position of the glycerol backbone. PA is then transferred to the inner mitochondrial membrane to continue cardiolipin synthesis. Fourth, magnesium-dependent phosphatidate cytidylyltransferase catalyzes the conversion of PA into CDP-diacylglycerol. Fifth, CDP-diacylglycerol--glycerol-3-phosphate 3-phosphatidyltransferase synthesizes phosphatidylglycerophosphate (PGP). Sixth, phosphatidylglycerophosphatase and protein-tyrosine phosphatase dephosphorylates PGP to form phosphatidylglycerol (PG). Last, cardiolipin synthase catalyzes the synthesis of cardiolipin by transferring a phosphatidyl group from a second CDP-diacylglycerol to PG. It requires a divalent metal cation cofactor.

Reactions among these elements:
1. Dihydroxyacetone phosphate + NADH => Glycerol 3-phosphate + NAD; catalysed by Glycerol-3-phosphate dehydrogenase [NAD(+)], cytoplasmic (GPD1)
2. CDP-DG(20:5(5Z,8Z,11Z,14Z,17Z)/20:5(5Z,8Z,11Z,14Z,17Z)) + Glycerol 3-phosphate => PGP(20:5(5Z,8Z,11Z,14Z,17Z)/20:5(5Z,8Z,11Z,14Z,17Z)) + Cytidine monophosphate; catalysed by CDP-diacylglycerol--glycerol-3-phosphate 3-phosphatidyltransferase, mitochondrial
3. Eicosapentaenoyl-CoA + Glycerol 3-phosphate => Coenzyme A + LysoPA(20:5(5Z,8Z,11Z,14Z,17Z)/0:0); catalysed by Glycerol-3-phosphate acyltransferase (GPAM)
4. LysoPA(20:5(5Z,8Z,11Z,14Z,17Z)/0:0) + Eicosapentaenoyl-CoA => Coenzyme A + PA(20:5(5Z,8Z,11Z,14Z,17Z)/20:5(5Z,8Z,11Z,14Z,17Z)); catalysed by 1-Acyl-sn-glycerol-3-phosphate acyltransferase epsilon

Proteins:
Glycerol-3-phosphate dehydrogenase [NAD(+)], cytoplasmic (GPD1, P21695); 1-Acyl-sn-glycerol-3-phosphate acyltransferase epsilon (AGPAT5, Q9NUQ2); Phosphatidate cytidylyltransferase 2 (CDS2, O95674); CDP-diacylglycerol--glycerol-3-phosphate 3-phosphatidyltransferase, mitochondrial (PGS1, Q32NB8); Phosphatidylglycerophosphatase and protein-tyrosine phosphatase 1 (PTPMT1, Q8WUK0); Cardiolipin synthase (CRLS1, Q9UJA2); Glycerol-3-phosphate acyltransferase

Genes in the diagram:
GPAM

Metabolites:
CDP-DG(20:5(5Z,8Z,11Z,14Z,17Z)/20:5(5Z,8Z,11Z,14Z,17Z)); Coenzyme A; Cytidine monophosphate; Cytidine triphosphate; Dihydroxyacetone phosphate; Eicosapentaenoyl-CoA; Glycerol 3-phosphate; Hydrogen Ion; LysoPA(20:5(5Z,8Z,11Z,14Z,17Z)/0:0); NAD; NADH; PA(20:5(5Z,8Z,11Z,14Z,17Z)/20:5(5Z,8Z,11Z,14Z,17Z)); PG(16:0/16:0); PGP(20:5(5Z,8Z,11Z,14Z,17Z)/20:5(5Z,8Z,11Z,14Z,17Z)); Phosphate; Pyrophosphate; Water

References:
PMID 16678169, PMID 21173190, PMID 22409430, PMID 18238778, PMID 24549054, PMID 7772607, PMID 14702039, PMID 17974005